Histidine metabolism in Yarrowia lipolytica CLIB122
Subsystem of importModel (LabFisUFV/lista-GEM), a genome-scale metabolic model of Yarrowia lipolytica CLIB122. It holds 20 reactions and 11 genes.

reaction | equation | compartment | EC | gene rule | PMID
aldehyde dehydrogenase (3-aminopropanal, NAD) | H2O + NAD + 3-aminopropanal => beta-alanine + 2 H+ + NADH | cytoplasm | 1.2.1.3 | YALI0C03025g or YALI0D07942g or YALI0E00264g or YALI0F04444g | -
aldehyde dehydrogenase (acetaldehyde, NADP) | acetaldehyde + H2O + NADP(+) => acetate + 2 H+ + NADPH | cytoplasm | 1.2.1.4 | YALI0C03025g or YALI0D07942g or YALI0E00264g or YALI0F04444g | -
aldehyde dehydrogenase (acetylaldehyde, NAD) | acetaldehyde + H2O + NAD => acetate + 2 H+ + NADH | mitochondrion | 1.2.1.5 | YALI0C03025g or YALI0D07942g or YALI0E00264g or YALI0F04444g | -
aldehyde dehydrogenase (acetylaldehyde, NADP) | acetaldehyde + H2O + NADP(+) => acetate + 2 H+ + NADPH | mitochondrion | 1.2.1.5 | YALI0C03025g or YALI0D07942g or YALI0E00264g or YALI0F04444g | -
aldehyde dehydrogenase (indole-3-acetaldehyde, NAD) | H2O + indol-3-ylacetaldehyde + NAD => 2 H+ + indole-3-acetate + NADH | mitochondrion | 1.2.1.5 | YALI0C03025g or YALI0D07942g or YALI0E00264g or YALI0F04444g | -
aldehyde dehydrogenase (indole-3-acetaldehyde, NADP) | H2O + indol-3-ylacetaldehyde + NADP(+) => 2 H+ + indole-3-acetate + NADPH | cytoplasm | 1.2.1.4 | YALI0C03025g or YALI0D07942g or YALI0E00264g or YALI0F04444g | -
aldehyde dehydrogenase (indole-3-acetaldehyde, NADP) | H2O + indol-3-ylacetaldehyde + NADP(+) => 2 H+ + indole-3-acetate + NADPH | mitochondrion | 1.2.1.5 | YALI0C03025g or YALI0D07942g or YALI0E00264g or YALI0F04444g | -
aldehyde dehydrogenase (phenylacetaldehyde, NAD) | H2O + NAD + phenylacetaldehyde => 2 H+ + NADH + phenylacetic acid | cytoplasm | 1.2.1.3 | YALI0C03025g or YALI0D07942g or YALI0E00264g or YALI0F04444g | -
Aminobutyraldehyde dehydrogenase | 4-aminobutanal + H2O + NAD => gamma-aminobutyrate + 2 H+ + NADH | mitochondrion | 1.2.1.5 | YALI0C03025g or YALI0D07942g or YALI0E00264g or YALI0F04444g | -
ATP phosphoribosyltransferase | ATP + PRPP => diphosphate + 5-phosphoribosyl-ATP | cytoplasm | 2.4.2.17 | YALI0C05170g | -
phosphoribosyl-ATP pyrophosphatase | H2O + 5-phosphoribosyl-ATP => diphosphate + H+ + 1-(5-phosphoribosyl)-5'-AMP | cytoplasm | 1.1.1.23, 3.5.4.19, 3.6.1.31 | YALI0A15950g | -
phosphoribosyl-AMP cyclohydrolase | H2O + 1-(5-phosphoribosyl)-5'-AMP => 1-(5-phospho-D-ribosyl)-5-[(5-phospho-D-ribosylamino)methylideneamino]imidazole-4-carboxamide | cytoplasm | 1.1.1.23, 3.5.4.19, 3.6.1.31 | YALI0A15950g | -
1-(5-phosphoribosyl)-5-[(5-phosphoribosylamino)methylideneamino)imidazole-4-carboxamide isomerase | 1-(5-phospho-D-ribosyl)-5-[(5-phospho-D-ribosylamino)methylideneamino]imidazole-4-carboxamide => 5-[(5-phospho-1-deoxy-D-ribulos-1-ylamino)methylideneamino]-1-(5-phospho-D-ribosyl)imidazole-4-carboxamide | cytoplasm | 5.3.1.16 | YALI0F05192g | -
Imidazole-glycerol-3-phosphate synthase | 5-[(5-phospho-1-deoxy-D-ribulos-1-ylamino)methylideneamino]-1-(5-phospho-D-ribosyl)imidazole-4-carboxamide + L-glutamine => AICAR + D-erythro-1-(imidazol-4-yl)glycerol 3-phosphate + H+ + L-glutamate | cytoplasm | 2.4.2.-, 4.1.3.- | YALI0C07128g | -
imidazoleglycerol-phosphate dehydratase | D-erythro-1-(imidazol-4-yl)glycerol 3-phosphate => 3-(imidazol-4-yl)-2-oxopropyl dihydrogen phosphate + H2O | cytoplasm | 4.2.1.19 | YALI0E33957g | -
histidinol-phosphate transaminase | 3-(imidazol-4-yl)-2-oxopropyl dihydrogen phosphate + L-glutamate => 2-oxoglutarate + L-histidinol phosphate | cytoplasm | 2.6.1.9 | YALI0E01254g | -
histidinol-phosphatase | H2O + L-histidinol phosphate => phosphate + L-histidinol | cytoplasm | 3.1.3.15 | YALI0E05049g | -
histidinol dehydrogenase | H2O + 2 NAD + L-histidinol => 3 H+ + L-histidine + 2 NADH | cytoplasm | 1.1.1.23, 3.5.4.19, 3.6.1.31 | YALI0A15950g | -
acetaldehyde dehydrogenase | acetaldehyde + H2O + NAD => acetate + H+ + NADH | cytoplasm | 1.2.1.3 | YALI0C03025g or YALI0D07942g or YALI0E00264g or YALI0F04444g | -
raffinose invertase | raffinose => D-fructose + melibiose | extracellular | 5.3.1.16 | YALI0F05192g | -

Genes: YALI0F05192g, YALI0C03025g, YALI0D07942g, YALI0E00264g, YALI0F04444g, YALI0C05170g, YALI0A15950g, YALI0E05049g, YALI0E01254g, YALI0C07128g, YALI0E33957g